Glycerophospholipid metabolism in an organism or community that the file does not name
Subsystem of bin25.fa_assembly.RAST.mdl (vicru93/Community-scale-metabolic-modelling-in-AD), a genome-scale metabolic model of an organism or community that the file does not name. It holds 85 reactions and 19 genes.
The model file names no subsystems; reactions are grouped by the subsystem or pathway that their identifiers have in BiGG, VMH, KEGG or MetaCyc, so a group may be only a fragment of its pathway.

reaction | equation | compartment | EC | gene rule | PMID
Lysophospholipase L1 (2-acylglycerophosphoethanolamine, n-C16:1) (periplasm) | H2O + 1-Acyl-sn-glycero-3-phosphoethanolamine hexadec-9-enoyl ⇌ H+ + Glycerophosphoethanolamine + hexadecenoate | cytosol | 3.1.1.5 | bin25.fa_assembly.RAST.CDS.708 | -
Lysophospholipase L2 (2-acylglycerophosphoethanolamine, n-C12:0) | H2O + 2-Acyl-sn-glycero-3-phosphoethanolamine dodecanoyl ⇌ H+ + Glycerophosphoethanolamine + ddca | cytosol | 3.1.1.5 | bin25.fa_assembly.RAST.CDS.708 | -
Lysophospholipase L1 (2-acylglycerophosphoethanolamine, n-C18:1) (periplasm) | H2O + L-2-Lysophosphatidylethanolamine ⇌ H+ + Glycerophosphoethanolamine + octadecenoate | cytosol | 3.1.1.5 | bin25.fa_assembly.RAST.CDS.708 | -
Lysophospholipase L2 (2-acylglycerophosphoethanolamine, n-C16:0) | H2O + 2-Acyl-sn-glycero-3-phosphoethanolamine (n-C16:0) ⇌ H+ + Palmitate + Glycerophosphoethanolamine | cytosol | 3.1.1.5 | bin25.fa_assembly.RAST.CDS.708 | -
Lysophospholipase L1 (2-acylglycerophosphotidate, n-C16:0) (periplasm) | H2O + 1-hexadecanoyl-sn-glycerol 3-phosphate ⇌ 2 H+ + Glycerol-3-phosphate + Palmitate | cytosol | 3.1.1.5 | bin25.fa_assembly.RAST.CDS.708 | -
Lysophospholipase L2 (2-acylglycerophosphotidate, n-C12:0) | H2O + 2-dodecanoyl-sn-glycerol 3-phosphate ⇌ 2 H+ + Glycerol-3-phosphate + ddca | cytosol | 3.1.1.5 | bin25.fa_assembly.RAST.CDS.708 | -
Lysophospholipase L1 (2-acylglycerophosphotidate, n-C12:0) (periplasm) | H2O + 1-dodecanoyl-sn-glycerol 3-phosphate ⇌ H+ + Glycerol-3-phosphate + ddca | cytosol | 3.1.1.5 | bin25.fa_assembly.RAST.CDS.708 | -
Lysophospholipase L2 (2-acylglycerophosphotidate, n-C18:1) | H2O + 2-octadec-11-enoyl-sn-glycerol 3-phosphate ⇌ 2 H+ + Glycerol-3-phosphate + octadecenoate | cytosol | 3.1.1.5 | bin25.fa_assembly.RAST.CDS.708 | -
Lysophospholipase L1 (2-acylglycerophosphotidate, n-C18:1) (periplasm) | H2O + 1-octadec-11-enoyl-sn-glycerol 3-phosphate ⇌ 2 H+ + Glycerol-3-phosphate + octadecenoate | cytosol | 3.1.1.5 | bin25.fa_assembly.RAST.CDS.708 | -
sn-Glycerol-3-phosphate:NADP+ 2-oxidoreductase | NADP + Glycerol-3-phosphate ⇌ NADPH + H+ + Glycerone-phosphate | cytosol | 1.1.1.94 | bin25.fa_assembly.RAST.CDS.673 and bin25.fa_assembly.RAST.CDS.673_mRNA | -
sn-Glycerol-3-phosphate:NAD+ 2-oxidoreductase | NAD + Glycerol-3-phosphate ⇌ NADH + H+ + Glycerone-phosphate | cytosol | 1.1.1.94, 1.1.1.8 | bin25.fa_assembly.RAST.CDS.673 and bin25.fa_assembly.RAST.CDS.673_mRNA | -
Lysophospholipase L2 (2-acylglycerophosphotidate, n-C18:0) | H2O + 2-octadecanoyl-sn-glycerol 3-phosphate ⇌ 2 H+ + Glycerol-3-phosphate + ocdca | cytosol | 3.1.1.5 | bin25.fa_assembly.RAST.CDS.708 | -
Lysophospholipase L1 (2-acylglycerophosphotidate, n-C18:0) (periplasm) | H2O + 1-octadecanoyl-sn-glycerol 3-phosphate ⇌ H+ + Glycerol-3-phosphate + ocdca | cytosol | 3.1.1.5 | bin25.fa_assembly.RAST.CDS.708 | -
Lysophospholipase L2 (2-acylglycerophosphotidate, n-C16:1) | H2O + 2-hexadec-9-enoyl-sn-glycerol 3-phosphate ⇌ 2 H+ + Glycerol-3-phosphate + hexadecenoate | cytosol | 3.1.1.5 | bin25.fa_assembly.RAST.CDS.708 | -
glycerol-3-phosphate acyltransferase (C12:0) | Glycerol-3-phosphate + Dodecanoyl-ACP → ACP + 1-dodecanoyl-sn-glycerol 3-phosphate | cytosol | 2.3.1.15 | bin25.fa_assembly.RAST.CDS.2321_mRNA and bin25.fa_assembly.RAST.CDS.2321 | -
Lysophospholipase L2 (2-acylglycerophosphotidate, n-C16:0) | H2O + 2-hexadecanoyl-sn-glycerol 3-phosphate ⇌ 2 H+ + Glycerol-3-phosphate + Palmitate | cytosol | 3.1.1.5 | bin25.fa_assembly.RAST.CDS.708 | -
Lysophospholipase L2 (2-acylglycerophosphotidate, n-C14:0) | H2O + 2-tetradecanoyl-sn-glycerol 3-phosphate ⇌ 2 H+ + Glycerol-3-phosphate + Myristic acid | cytosol | 3.1.1.5 | bin25.fa_assembly.RAST.CDS.708 | -
Glycerophosphodiester phosphodiesterase (Glycerophosphoserine) | H2O + Glycerophosphoserine ⇌ L-Serine + H+ + Glycerol-3-phosphate | cytosol | 3.1.4.46 | bin25.fa_assembly.RAST.CDS.1399_mRNA and bin25.fa_assembly.RAST.CDS.1399 | -
Phosphatidylserine syntase (n-C14:0) | L-Serine + CDP-1,2-ditetradecanoylglycerol → CMP + 2 H+ + phosphatidylserine ditetradecanoyl | cytosol | 2.7.8.8 | bin25.fa_assembly.RAST.CDS.1160 and bin25.fa_assembly.RAST.CDS.1160_mRNA | -
Phosphatidylserine decarboxylase (n-C14:0) | 2 H+ + phosphatidylserine ditetradecanoyl → CO2 + phosphatidylethanolamine ditetradecanoyl | cytosol | 4.1.1.65 | bin25.fa_assembly.RAST.CDS.1159 and bin25.fa_assembly.RAST.CDS.1159_mRNA | -
Phosphatidylserine syntase (n-C16:1) | L-Serine + CDP-1,2-dihexadec-9-enoylglycerol → CMP + 2 H+ + phosphatidylserine dihexadec-9-enoyl | cytosol | 2.7.8.8 | bin25.fa_assembly.RAST.CDS.1160 and bin25.fa_assembly.RAST.CDS.1160_mRNA | -
Phosphatidylserine decarboxylase (n-C16:1) | 2 H+ + phosphatidylserine dihexadec-9-enoyl → CO2 + phosphatidylethanolamine dihexadec-9enoyl | cytosol | 4.1.1.65 | bin25.fa_assembly.RAST.CDS.1159 and bin25.fa_assembly.RAST.CDS.1159_mRNA | -
Phosphatidylserine syntase (n-C18:0) | L-Serine + CDP-1,2-dioctadecanoylglycerol → CMP + 2 H+ + phosphatidylserine dioctadecanoyl | cytosol | 2.7.8.8 | bin25.fa_assembly.RAST.CDS.1160 and bin25.fa_assembly.RAST.CDS.1160_mRNA | -
Phosphatidylserine decarboxylase (n-C18:0) | 2 H+ + phosphatidylserine dioctadecanoyl → CO2 + phosphatidylethanolamine dioctadecanoyl | cytosol | 4.1.1.65 | bin25.fa_assembly.RAST.CDS.1159 and bin25.fa_assembly.RAST.CDS.1159_mRNA | -
Phosphatidylserine syntase (n-C12:0) | L-Serine + CDP-1,2-didodecanoylglycerol → CMP + 2 H+ + phosphatidylserine didodecanoyl | cytosol | 2.7.8.8 | bin25.fa_assembly.RAST.CDS.1160 and bin25.fa_assembly.RAST.CDS.1160_mRNA | -
Phosphatidylserine decarboxylase (n-C12:0) | 2 H+ + phosphatidylserine didodecanoyl → CO2 + phosphatidylethanolamine didodecanoyl | cytosol | 4.1.1.65 | bin25.fa_assembly.RAST.CDS.1159 and bin25.fa_assembly.RAST.CDS.1159_mRNA | -
Phosphatidylserine syntase (n-C18:1) | L-Serine + CDP-1,2-dioctadec-11-enoylglycerol → CMP + 2 H+ + phosphatidylserine dioctadec-11-enoyl | cytosol | 2.7.8.8 | bin25.fa_assembly.RAST.CDS.1160 and bin25.fa_assembly.RAST.CDS.1160_mRNA | -
Phosphatidylserine decarboxylase (n-C18:1) | 2 H+ + phosphatidylserine dioctadec-11-enoyl → CO2 + phosphatidylethanolamine dioctadec-11-enoyl | cytosol | 4.1.1.65 | bin25.fa_assembly.RAST.CDS.1159 and bin25.fa_assembly.RAST.CDS.1159_mRNA | -
Phosphatidylserine syntase (n-C14:1) | L-Serine + CDP-1,2-ditetradec-7-enoylglycerol → CMP + 2 H+ + phosphatidylserine ditetradec-7-enoyl | cytosol | 2.7.8.8 | bin25.fa_assembly.RAST.CDS.1160 and bin25.fa_assembly.RAST.CDS.1160_mRNA | -
Phosphatidylserine decarboxylase (n-C14:1) | 2 H+ + phosphatidylserine ditetradec-7-enoyl → CO2 + phosphatidylethanolamine ditetradec-7-enoyl | cytosol | 4.1.1.65 | bin25.fa_assembly.RAST.CDS.1159 and bin25.fa_assembly.RAST.CDS.1159_mRNA | -
Phosphatidylserine syntase (n-C16:0) | L-Serine + CDP-1,2-dihexadecanoylglycerol → CMP + 2 H+ + phosphatidylserine dihexadecanoyl | cytosol | 2.7.8.8 | bin25.fa_assembly.RAST.CDS.1160 and bin25.fa_assembly.RAST.CDS.1160_mRNA | -
Phosphatidylserine decarboxylase (n-C16:0) | 2 H+ + phosphatidylserine dihexadecanoyl → CO2 + phosphatidylethanolamine dihexadecanoyl | cytosol | 4.1.1.65 | bin25.fa_assembly.RAST.CDS.1159 and bin25.fa_assembly.RAST.CDS.1159_mRNA | -
glycerol-3-phosphate acyltransferase (C14:1) | 2 H+ + Glycerol-3-phosphate + Tetradecenoyl-ACP → ACP + 1-tetradec-7-enoyl-sn-glycerol 3-phosphate | cytosol | 2.3.1.15 | bin25.fa_assembly.RAST.CDS.2321_mRNA and bin25.fa_assembly.RAST.CDS.2321 | -
Lysophospholipase L1 (2-acylglycerophosphotidate, n-C14:1) (periplasm) | H2O + 1-tetradec-7-enoyl-sn-glycerol 3-phosphate → 2 H+ + Glycerol-3-phosphate + tetradecenoate | cytosol | 3.1.1.5 | bin25.fa_assembly.RAST.CDS.708 | -
glycerol-3-phosphate acyltransferase (C16:0) | 2 H+ + Glycerol-3-phosphate + Palmitoyl-ACP → ACP + 1-hexadecanoyl-sn-glycerol 3-phosphate | cytosol | 2.3.1.15 | bin25.fa_assembly.RAST.CDS.2321_mRNA and bin25.fa_assembly.RAST.CDS.2321 | -
Lysophospholipase L1 (2-acylglycerophosphotidate, n-C16:1) (periplasm) | H2O + 1-hexadec-9-enoyl-sn-glycerol 3-phosphate ⇌ 2 H+ + Glycerol-3-phosphate + hexadecenoate | cytosol | 3.1.1.5 | bin25.fa_assembly.RAST.CDS.708 | -
Lysophospholipase L1 (2-acylglycerophosphotidate, n-C14:0) (periplasm) | H2O + 1-tetradecanoyl-sn-glycerol 3-phosphate ⇌ H+ + Glycerol-3-phosphate + Myristic acid | cytosol | 3.1.1.5 | bin25.fa_assembly.RAST.CDS.708 | -
Phosphatidylglycerol synthase (n-C18:0) | Glycerol-3-phosphate + CDP-1,2-dioctadecanoylglycerol → CMP + Phosphatidylglycerophosphate dioctadecanoyl | cytosol | 2.7.8.5 | - | -
phosphatidylglycerol phosphate phosphatase (n-C18:0) | Phosphatidylglycerophosphate dioctadecanoyl + H2O → Phosphate + H+ + Phosphatidylglycerol dioctadecanoyl | cytosol | 3.1.3.27 | - | -
Lysophospholipase L2 (2-acylglycerophosphoethanolamine, n-C14:0) | H2O + 2-Acyl-sn-glycero-3-phosphoethanolamine tetradecanoyl ⇌ H+ + Glycerophosphoethanolamine + Myristic acid | cytosol | 3.1.1.5 | bin25.fa_assembly.RAST.CDS.708 | -
Lysophospholipase L2 (2-acylglycerophosphoethanolamine, n-C18:1) | H2O + 2-Acyl-sn-glycero-3-phosphoethanolamine octadec-11-enoyl ⇌ H+ + Glycerophosphoethanolamine + octadecenoate | cytosol | 3.1.1.5 | bin25.fa_assembly.RAST.CDS.708 | -
Lysophospholipase L2 (2-acylglycerophosphoethanolamine, n-C18:0) | H2O + 2-Acyl-sn-glycero-3-phosphoethanolamine (n-C18:0) ⇌ H+ + Glycerophosphoethanolamine + ocdca | cytosol | 3.1.1.5 | bin25.fa_assembly.RAST.CDS.708 | -
Lysophospholipase L1 (2-acylglycerophosphoethanolamine, n-C14:0) (periplasm) | H2O + 1-Acyl-sn-glycero-3-phosphoethanolamine tetradecanoyl ⇌ H+ + Glycerophosphoethanolamine + Myristic acid | cytosol | 3.1.1.5 | bin25.fa_assembly.RAST.CDS.708 | -
Lysophospholipase L1 (2-acylglycerophosphoethanolamine, n-C12:0) (periplasm) | H2O + 1-Acyl-sn-glycero-3-phosphoethanolamine dodecanoyl ⇌ H+ + Glycerophosphoethanolamine + ddca | cytosol | 3.1.1.5 | bin25.fa_assembly.RAST.CDS.708 | -
sn-Glycero-3-phosphoethanolamine glycerophosphohydrolase | H2O + Glycerophosphoethanolamine → H+ + Glycerol-3-phosphate + Aminoethanol | cytosol | 3.1.4.46, 3.1.4.2 | bin25.fa_assembly.RAST.CDS.1399_mRNA and bin25.fa_assembly.RAST.CDS.1399 | -
Lysophospholipase L1 (2-acylglycerophosphoethanolamine, n-C16:0) (periplasm) | H2O + 1-Acyl-sn-glycero-3-phosphoethanolamine hexadecanoyl ⇌ H+ + Palmitate + Glycerophosphoethanolamine | cytosol | 3.1.1.5 | bin25.fa_assembly.RAST.CDS.708 | -
Lysophospholipase L1 (2-acylglycerophosphoglycerol, n-C16:0) (periplasm) | H2O + 1-Acyl-sn-glycero-3-phosphoglycerol hexadecanoyl ⇌ H+ + Palmitate + Glycerophosphoglycerol | cytosol | 3.1.1.5 | bin25.fa_assembly.RAST.CDS.708 | -
Lysophospholipase L2 (2-acylglycerophosphoglycerol, n-C16:0) | H2O + 2-Acyl-sn-glycero-3-phosphoglycerol hexadecanoyl ⇌ H+ + Palmitate + Glycerophosphoglycerol | cytosol | 3.1.1.5 | bin25.fa_assembly.RAST.CDS.708 | -
Glycerophosphodiester phosphodiesterase (Glycerophosphoglycerol) | H2O + Glycerophosphoglycerol → H+ + Glycerol-3-phosphate + Glycerol | cytosol | 3.1.4.46 | bin25.fa_assembly.RAST.CDS.1399_mRNA and bin25.fa_assembly.RAST.CDS.1399 | -
Lysophospholipase L1 (2-acylglycerophosphoglycerol, n-C16:1) (periplasm) | H2O + 1-Acyl-sn-glycero-3-phosphoglycerol hexadec-9-enoyl ⇌ H+ + Glycerophosphoglycerol + hexadecenoate | cytosol | 3.1.1.5 | bin25.fa_assembly.RAST.CDS.708 | -
Lysophospholipase L2 (2-acylglycerophosphoglycerol, n-C12:0) | H2O + 2-Acyl-sn-glycero-3-phosphoglycerol dodecanoyl ⇌ H+ + ddca + Glycerophosphoglycerol | cytosol | 3.1.1.5 | bin25.fa_assembly.RAST.CDS.708 | -
Lysophospholipase L1 (2-acylglycerophosphoglycerol, n-C12:0) (periplasm) | H2O + 1-Acyl-sn-glycero-3-phosphoglycerol dodecanoyl ⇌ H+ + ddca + Glycerophosphoglycerol | cytosol | 3.1.1.5 | bin25.fa_assembly.RAST.CDS.708 | -
Lysophospholipase L1 (2-acylglycerophosphoglycerol, n-C18:0) (periplasm) | H2O + 1-Acyl-sn-glycero-3-phosphoglycerol octadecanoyl ⇌ H+ + ocdca + Glycerophosphoglycerol | cytosol | 3.1.1.5 | bin25.fa_assembly.RAST.CDS.708 | -
Lysophospholipase L2 (2-acylglycerophosphoglycerol, n-C18:0) | H2O + 2-Acyl-sn-glycero-3-phosphoglycerol octadecanoyl ⇌ H+ + ocdca + Glycerophosphoglycerol | cytosol | 3.1.1.5 | bin25.fa_assembly.RAST.CDS.708 | -
Lysophospholipase L1 (2-acylglycerophosphoglycerol, n-C14:1) (periplasm) | H2O + 1-Acyl-sn-glycero-3-phosphoglycerol tetradec-7-enoyl ⇌ H+ + Glycerophosphoglycerol + tetradecenoate | cytosol | 3.1.1.5 | bin25.fa_assembly.RAST.CDS.708 | -
Lysophospholipase L2 (2-acylglycerophosphoglycerol, n-C14:0) | H2O + 2-Acyl-sn-glycero-3-phosphoglycerol tetradecanoyl ⇌ H+ + Glycerophosphoglycerol + Myristic acid | cytosol | 3.1.1.5 | bin25.fa_assembly.RAST.CDS.708 | -
Lysophospholipase L2 (2-acylglycerophosphoglycerol, n-C18:1) | H2O + 2-Acyl-sn-glycero-3-phosphoglycerol octadec-11-enoyl ⇌ H+ + Glycerophosphoglycerol + octadecenoate | cytosol | 3.1.1.5 | bin25.fa_assembly.RAST.CDS.708 | -
Lysophospholipase L1 (2-acylglycerophosphoglycerol, n-C14:0) (periplasm) | H2O + 1-Acyl-sn-glycero-3-phosphoglycerol tetradecanoyl ⇌ H+ + Glycerophosphoglycerol + Myristic acid | cytosol | 3.1.1.5 | bin25.fa_assembly.RAST.CDS.708 | -
Lysophospholipase L1 (2-acylglycerophosphoglycerol, n-C18:1) (periplasm) | H2O + 1-Acyl-sn-glycero-3-phosphoglycerol octadec-11-enoyl ⇌ H+ + Glycerophosphoglycerol + octadecenoate | cytosol | 3.1.1.5 | bin25.fa_assembly.RAST.CDS.708 | -
Lysophospholipase L2 (2-acylglycerophosphoglycerol, n-C16:1) | H2O + 2-Acyl-sn-glycero-3-phosphoglycerol hexadec-9-enoyl ⇌ H+ + Glycerophosphoglycerol + hexadecenoate | cytosol | 3.1.1.5 | bin25.fa_assembly.RAST.CDS.708 | -
Lysophospholipase L2 (2-acylglycerophosphoethanolamine, n-C16:1) | H2O + 2-Acyl-sn-glycero-3-phosphoethanolamine hexadec-9-enoyl ⇌ H+ + Glycerophosphoethanolamine + hexadecenoate | cytosol | 3.1.1.5 | bin25.fa_assembly.RAST.CDS.708 | -
Lysophospholipase L1 (2-acylglycerophosphoethanolamine, n-C14:1) (periplasm) | H2O + 1-Acyl-sn-glycero-3-phosphoethanolamine tetradec-7-enoyl ⇌ H+ + Glycerophosphoethanolamine + tetradecenoate | cytosol | 3.1.1.5 | bin25.fa_assembly.RAST.CDS.708 | -
1-tetradecanoyl-sn-glycerol 3-phosphate O-acyltransferase (n-C14:0) | H+ + Myristoyl-ACP + 1-tetradecanoyl-sn-glycerol 3-phosphate → ACP + 1,2-ditetradecanoyl-sn-glycerol 3-phosphate | cytosol | 2.3.1.51 | bin25.fa_assembly.RAST.CDS.2241 and bin25.fa_assembly.RAST.CDS.2241_mRNA | -
CDP-diacylglycerol synthetase (n-C14:0) | CTP + 1,2-ditetradecanoyl-sn-glycerol 3-phosphate → PPi + H+ + CDP-1,2-ditetradecanoylglycerol | cytosol | 2.7.7.41 | bin25.fa_assembly.RAST.CDS.2397_mRNA and bin25.fa_assembly.RAST.CDS.2397 | -
diacylglycerol kinase (n-C14:1) | ATP + 1,2-Diacyl-sn-glycerol ditetradec-7-enoyl → ADP + 1,2-ditetradec-7-enoyl-sn-glycerol 3-phosphate | cytosol | 2.7.1.107 | bin25.fa_assembly.RAST.CDS.1103_mRNA and bin25.fa_assembly.RAST.CDS.1103 | -
CDP-diacylglycerol synthetase (n-C14:1) | CTP + 1,2-ditetradec-7-enoyl-sn-glycerol 3-phosphate → PPi + H+ + CDP-1,2-ditetradec-7-enoylglycerol | cytosol | 2.7.7.41 | bin25.fa_assembly.RAST.CDS.2397_mRNA and bin25.fa_assembly.RAST.CDS.2397 | -
sn-Glycero-3-phosphocholine glycerophosphohydrolase | H2O + Glycerophosphocholine → H+ + Glycerol-3-phosphate + Choline | cytosol | 3.1.4.46, 3.1.4.2 | bin25.fa_assembly.RAST.CDS.1399_mRNA and bin25.fa_assembly.RAST.CDS.1399 | -
diacylglycerol kinase (n-C18:1) | ATP + 1,2-Diacyl-sn-glycerol dioctadec-11-enoyl ⇌ ADP + 1,2-dioctadec-11-enoyl-sn-glycerol 3-phosphate | cytosol | 2.7.1.107 | bin25.fa_assembly.RAST.CDS.1103_mRNA and bin25.fa_assembly.RAST.CDS.1103 | -
CDP-diacylglycerol synthetase (n-C18:1) | CTP + 1,2-dioctadec-11-enoyl-sn-glycerol 3-phosphate → PPi + H+ + CDP-1,2-dioctadec-11-enoylglycerol | cytosol | 2.7.7.41 | bin25.fa_assembly.RAST.CDS.2397_mRNA and bin25.fa_assembly.RAST.CDS.2397 | -
diacylglycerol kinase (n-C16:0) | ATP + 1,2-Diacyl-sn-glycerol dihexadecanoyl → ADP + 1,2-dihexadecanoyl-sn-glycerol 3-phosphate | cytosol | 2.7.1.107 | bin25.fa_assembly.RAST.CDS.1103_mRNA and bin25.fa_assembly.RAST.CDS.1103 | -
CDP-diacylglycerol synthetase (n-C16:0) | CTP + 1,2-dihexadecanoyl-sn-glycerol 3-phosphate → PPi + H+ + CDP-1,2-dihexadecanoylglycerol | cytosol | 2.7.7.41 | bin25.fa_assembly.RAST.CDS.2397_mRNA and bin25.fa_assembly.RAST.CDS.2397 | -
Lysophospholipase L2 (2-acylglycerophosphoglycerol, n-C14:1) | H2O + 2-Acyl-sn-glycero-3-phosphoglycerol tetradec-7-enoyl → H+ + Glycerophosphoglycerol + tetradecenoate | cytosol | 3.1.1.5 | bin25.fa_assembly.RAST.CDS.708 | -
diacylglycerol kinase (n-C18:0) | ATP + 1,2-Diacyl-sn-glycerol dioctadecanoyl → ADP + 1,2-dioctadecanoyl-sn-glycerol 3-phosphate | cytosol | 2.7.1.107 | bin25.fa_assembly.RAST.CDS.1103_mRNA and bin25.fa_assembly.RAST.CDS.1103 | -
CDP-diacylglycerol synthetase (n-C18:0) | CTP + 1,2-dioctadecanoyl-sn-glycerol 3-phosphate → PPi + H+ + CDP-1,2-dioctadecanoylglycerol | cytosol | 2.7.7.41 | bin25.fa_assembly.RAST.CDS.2397_mRNA and bin25.fa_assembly.RAST.CDS.2397 | -
1-octadec-7-enoyl-sn-glycerol 3-phosphate O-acyltransferase (n-C18:1) | H+ + Octadecenoyl-ACP + 1-octadec-11-enoyl-sn-glycerol 3-phosphate → ACP + 1,2-dioctadec-11-enoyl-sn-glycerol 3-phosphate | cytosol | 2.3.1.51 | bin25.fa_assembly.RAST.CDS.2241 and bin25.fa_assembly.RAST.CDS.2241_mRNA | -
Lysophospholipase L2 (2-acylglycerophosphoethanolamine, n-C14:1) | H2O + 2-Acyl-sn-glycero-3-phosphoethanolamine tetradec-7-enoyl → H+ + Glycerophosphoethanolamine + tetradecenoate | cytosol | 3.1.1.5 | bin25.fa_assembly.RAST.CDS.708 | -
Lysophospholipase L1 (2-acylglycerophosphoethanolamine, n-C18:0) (periplasm) | H2O + H+ + L-2-Lysophosphatidylethanolamine → Glycerophosphoethanolamine + ocdca | cytosol | 3.1.1.5 | bin25.fa_assembly.RAST.CDS.708 | -
Lysophospholipase L2 (2-acylglycerophosphotidate, n-C14:1) | H2O + 2-tetradec-7-enoyl-sn-glycerol 3-phosphate → 2 H+ + Glycerol-3-phosphate + tetradecenoate | cytosol | 3.1.1.5 | bin25.fa_assembly.RAST.CDS.708 | -
diacylglycerol kinase (n-C12:0) | ATP + 1,2-Diacyl-sn-glycerol didodecanoyl → ADP + 1,2-didodecanoyl-sn-glycerol 3-phosphate | cytosol | 2.7.1.107 | bin25.fa_assembly.RAST.CDS.1103_mRNA and bin25.fa_assembly.RAST.CDS.1103 | -
CDP-diacylglycerol synthetase (n-C12:0) | CTP + 1,2-didodecanoyl-sn-glycerol 3-phosphate → PPi + H+ + CDP-1,2-didodecanoylglycerol | cytosol | 2.7.7.41 | bin25.fa_assembly.RAST.CDS.2397_mRNA and bin25.fa_assembly.RAST.CDS.2397 | -
diacylglycerol kinase (n-C14:0) | ATP + 1,2-Diacyl-sn-glycerol ditetradecanoyl → ADP + 1,2-ditetradecanoyl-sn-glycerol 3-phosphate | cytosol | 2.7.1.107 | bin25.fa_assembly.RAST.CDS.1103_mRNA and bin25.fa_assembly.RAST.CDS.1103 | -
aldose reductase (acetol) | NADH + H+ + Acetol ⇌ NAD + (R)-1,2-Propanediol | cytosol | - | bin25.fa_assembly.RAST.CDS.478 and bin25.fa_assembly.RAST.CDS.478_mRNA | -
diacylglycerol kinase (n-C16:1) | ATP + 1,2-Diacyl-sn-glycerol dihexadec-9-enoyl → ADP + 1,2-dihexadec-9-enoyl-sn-glycerol 3-phosphate | cytosol | 2.7.1.107 | bin25.fa_assembly.RAST.CDS.1103_mRNA and bin25.fa_assembly.RAST.CDS.1103 | -
CDP-diacylglycerol synthetase (n-C16:1) | CTP + 1,2-dihexadec-9-enoyl-sn-glycerol 3-phosphate → PPi + H+ + CDP-1,2-dihexadec-9-enoylglycerol | cytosol | 2.7.7.41 | bin25.fa_assembly.RAST.CDS.2397_mRNA and bin25.fa_assembly.RAST.CDS.2397 | -
1-octadecanoyl-sn-glycerol 3-phosphate O-acyltransferase (n-C18:0) | 2 H+ + Octadecanoyl-ACP + 1-octadecanoyl-sn-glycerol 3-phosphate → ACP + 1,2-dioctadecanoyl-sn-glycerol 3-phosphate | cytosol | 2.3.1.51 | - | -